One subsystem of 1055532.3 (emmamglass/PATHGENN), a genome-scale metabolic model of Helicobacter pylori Aklavik86: 19 reactions and 13 genes.
The model file names no subsystems; reactions are grouped by the subsystem or pathway that their identifiers have in BiGG, VMH, KEGG or MetaCyc, so a group may be only a fragment of its pathway.
Gene identifiers with a prefix, such as hps:HPSH_07560, appear to be sequence matches in KEGG and can belong to other species.

1. 4-hydroxy-3-polyprenylbenzoate carboxy-lyase, EC 4.1.1.-
   2-Polyprenylphenol + CO2 ⇌ 4-Hydroxy-3-polyprenylbenzoate + H+  (cytosol)
   Genes: hps:HPSH_07560 or hpyk:HPAKL86_05640

2. Polyisopentenylpyrolinate:4-hydroxybenzoate nonaprenyltransferase, EC 2.5.1.-, 2.5.1.39
   Polyprenyl diphosphate + 4-Hydroxybenzoate ⇌ PPi + H+ + 4-Hydroxy-3-polyprenylbenzoate  (cytosol)
   Genes: hpyk:HPAKL86_06835

3. R08774, EC 2.1.1.201
   2-Polyprenyl-6-methoxy-1,4-benzoquinone + S-Adenosyl-L-methionine ⇌ 2-Polyprenyl-3-methyl-6-methoxy-1,4-benzoquinone + S-Adenosyl-homocysteine + H+  (cytosol)
   Genes: hpt:HPSAT_07140 or csc:Csac_2481

4. S-Adenosyl-L-Methione:Demethylmenaquinone Methyltransferase, EC 2.1.1.163
   2dmmq7 + S-Adenosyl-L-methionine ⇌ mql7 + S-Adenosyl-homocysteine + H+  (cytosol)
   Genes: hpt:HPSAT_07140 or csc:Csac_2481

5. S-adenosyl-L-methione:demethylmenaquinol methyltransferase, EC 2.1.1.163
   Demethylmenaquinol + S-Adenosyl-L-methionine ⇌ Menaquinol + S-Adenosyl-homocysteine + H+  (cytosol)
   Genes: hpt:HPSAT_07140 or csc:Csac_2481

6. R05614, EC 2.1.1.64
   2-Octaprenyl-3-methyl-5-hydroxy-6-methoxy-1,4-benzoquinone + S-Adenosyl-L-methionine ⇌ Ubiquinone-8 + S-Adenosyl-homocysteine + 3 H+  (cytosol)
   Genes: tig:THII_0670

7. S-Adenosyl-L-Methionine:3-(All-Trans-Octaprenyl)Benzene-1,2-Diol 2-O-Methyltransferase, EC 2.1.1.222
   2-Octaprenyl-6-hydroxyphenol + S-Adenosyl-L-methionine ⇌ 2-Octaprenyl-6-methoxyphenol + S-Adenosyl-homocysteine + H+  (cytosol)
   Genes: tig:THII_0670

8. S-Adenosyl-L-Methionine:3-Polyprenylcatechol 1-O-Methyltransferase;, EC 2.1.1.-, 2.1.1.222
   3-Polyprenylcatechol + S-Adenosyl-L-methionine ⇌ 2-Polyprenyl-6-methoxyphenol + S-Adenosyl-homocysteine + H+  (cytosol)
   Genes: tig:THII_0670

9. R08781, EC 2.1.1.114, 2.1.1.64
   2-Polyprenyl-3-methyl-5-hydroxy-6-methoxy-1,4-benzoquinone + S-Adenosyl-L-methionine ⇌ S-Adenosyl-homocysteine + Q  (cytosol)
   Genes: tig:THII_0670

10. Nadh:Menaquinone Oxidoreductase, EC 1.6.5.2
   NADH + H+ + mql7 ⇌ NAD + Menaquinol  (cytosol)
   Genes: nfl:COO91_09406

11. rxn03397_c, EC 2.1.1.201
   2-Octaprenyl-6-methoxy-1,4-benzoquinone + S-Adenosyl-L-methionine → 2-Octaprenyl-3-methyl-6-methoxy-1,4-benzoquinone + S-Adenosyl-homocysteine + H+  (cytosol)
   Genes: hpt:HPSAT_07140 or csc:Csac_2481

12. rxn04674, EC 2.1.1.163
   Demethylphylloquinone + S-Adenosyl-L-methionine → Vitamin K1 + S-Adenosyl-homocysteine + H+  (cytosol)
   Genes: hpt:HPSAT_07140 or csc:Csac_2481

13. 4-Hydroxybenzoyl-CoA hydrolase, EC 3.1.2.23
   4-Hydroxybenzoyl-CoA + H2O → CoA + H+ + 4-Hydroxybenzoate  (cytosol)
   Genes: ebh:BSEPE_1076

14. All-Trans-Octaprenyl-Diphosphate:4-Hydroxybenzoate 3-Octaprenyltransferase, EC 2.5.1.-, 2.5.1.39
   Farnesylfarnesylgeraniol + 4-Hydroxybenzoate → 3-Octaprenyl-4-hydroxybenzoate + PPi + H+  (cytosol)
   Genes: hpyk:HPAKL86_06835

15. chorismate pyruvate-lyase (4-hydroxybenzoate-forming), EC 4.1.3.40
   Pyruvate + 4-Hydroxybenzoate → Chorismate  (cytosol)

16. R08588, EC 1.21.-.-
   Dehypoxanthine futalosine → Cyclic de-hypoxanthine futalosine + 2 H+  (cytosol)
   Genes: hpyk:HPAKL86_04245 or saf:SULAZ_1656

17. Tyrosine Transaminase, EC 2.6.1.1, 2.6.1.5, 2.6.1.57
   L-Tyrosine + 2-Oxoglutarate ⇌ p-hydroxyphenylpyruvate + L-Glutamate  (cytosol)
   Genes: mdv:C5Q96_00430 or hpyk:HPAKL86_04320

18. RXN-2562, EC 2.1.1.95
   delta-Tocopherol + S-Adenosyl-L-methionine → beta-Tocopherol + S-Adenosyl-homocysteine + H+  (cytosol)
   Genes: moc:BB934_00915

19. S-adenosyl-L-methionine:gamma-tocopherol 5-O-methyltransferase, EC 2.1.1.95
   gamma-Tocopherol + S-Adenosyl-L-methionine → Vitamin E + S-Adenosyl-homocysteine + H+  (cytosol)
   Genes: moc:BB934_00915

Subsystem: Ubiquinone and other terpenoid-quinone biosynthesis